One subsystem of SRR9220598.asm1 (Gibbons-Lab/2021_microbiome_course_data), a genome-scale metabolic model of an organism or community that the file does not name: 17 reactions and 30 genes.
The model file names no subsystems; reactions are grouped by the subsystem or pathway that their identifiers have in BiGG, VMH, KEGG or MetaCyc, so a group may be only a fragment of its pathway.

- 4-Hydroxy-L-threonine <-> Glycolaldehyde + Glycine in the cytosol. 4-hydroxy-L-threonine aldolase, encoded by k141_67_153.
- L-Serine + 5,6,7,8-Tetrahydrofolate <-> Glycine + H2O + 5,10-Methylenetetrahydrofolate in the cytosol. Glycine hydroxymethyltransferase, reversible (EC 2.1.2.1), encoded by k141_106_145 or k141_69_132. Rhea 15481, 15482; KEGG R00945; MetaNetX MNXR100142.
- Acetyl-CoA + Glycine <-> L-2-Amino-3-oxobutanoate + CoA in the cytosol. Glycine C-acetyltransferase (EC 2.3.1.29, 2.3.1.37), encoded by k141_82_140. Rhea 20736, 20737; KEGG R00371; MetaNetX MNXR100313.
- (S)-2-Hydroxyglutarate + NAD+ <-> 2-Oxoglutarate + H+ + NADH in the cytosol. (S)-alpha-hydroxyglutarate dehydrogenase (EC 1.1.1.272, 1.1.1.399), encoded by k141_39_150. MetaNetX MNXR95630.
- NADP+ + D-Serine <-> 2-Aminomalonate semialdehyde + H+ + NADPH in the cytosol. D-serine dehydrogenase, encoded by k141_45_57. Rhea 30107, 30108; MetaNetX MNXR97797.
- NADP+ + L-Serine <-> 2-Aminomalonate semialdehyde + H+ + NADPH in the cytosol. L-serine dehydrogenase (EC 1.1.1.276), encoded by k141_45_57. Rhea 21596, 21597; KEGG R06126; MetaNetX MNXR101242.
- ATP + (R)-Glycerate -> D-Glycerate 2-phosphate + ADP + H+ in the cytosol. Glycerate kinase (EC 2.7.1.165, 2.7.1.31), encoded by k141_59_26 or k141_89_131. Rhea 27377, 27378; KEGG R08572; MetaNetX MNXR100329.
- L-Aspartate 4-semialdehyde + H+ + NADH -> L-Homoserine + NAD+ in the cytosol. Homoserine dehydrogenase  NADH   irreversible (EC 1.1.1.3), encoded by k141_129_8. Rhea 15757, 15758; KEGG R01773; MetaNetX MNXR100735.
- 3-Phospho-D-glycerate + NAD+ -> 3-Phosphohydroxypyruvate + H+ + NADH in the cytosol. Phosphoglycerate dehydrogenase (EC 1.1.1.95), encoded by k141_161_74 or k141_39_150 or k141_50_18. Rhea 12641, 12642; KEGG R01513; MetaNetX MNXR102527.
- 3-Phosphohydroxypyruvate + L-Glutamate -> 2-Oxoglutarate + O-Phospho-L-serine in the cytosol. Phosphoserine transaminase (EC 2.6.1.52), encoded by k141_67_117. Rhea 14329, 14330; KEGG R04173; MetaNetX MNXR103225.
- H2O + O-Phospho-L-serine -> Phosphate + L-Serine in the cytosol. Phosphoserine phosphatase (L-serine) (EC 3.1.3.3), encoded by k141_32_125 or k141_41_67. Rhea 21208, 21209; KEGG R00582; MetaNetX MNXR103260.
- L-Serine -> Ammonium + Pyruvate in the cytosol. L-serine deaminase (EC 4.3.1.15, 4.3.1.17, 4.3.1.19), encoded by k141_159_20 or k141_159_644 or k141_39_27 or k141_82_52 or k141_89_122 or k141_89_127 or k141_91_8 or (k141_159_20 and k141_39_27). Rhea 19169, 19170; KEGG R00220, R00223; MetaNetX MNXR104339.
- H2O + O-Phospho-L-serine -> Phosphate + L-Serine in the periplasm. Phospho-L-serine phosphatase (periplasmic) (EC 3.1.3.3), encoded by k141_139_115 or k141_24_52. Rhea 21208, 21209; KEGG R00582; MetaNetX MNXR103260.
- H2O + O2 + Sarcosine -> Formaldehyde + Glycine + Hydrogen peroxide in the cytosol. Sarcosine oxidase (EC 1.5.3.1), encoded by k141_140_41 or k141_69_135. Rhea 13313, 13314; KEGG R00610; MetaNetX MNXR104272.
- D-Serine -> Ammonium + Pyruvate in the cytosol. D-serine deaminase (EC 4.3.1.18), encoded by k141_159_644 or k141_161_31 or k141_161_506. Rhea 13977, 13978; KEGG R00221; MetaNetX MNXR104338.
- (S)-2-Hydroxyglutarate + O2 -> 2-Oxoglutarate + Hydrogen peroxide in the cytosol. S-2-hydroxyglutarate oxidase, encoded by k141_155_30.
- NAD+ + L-Threonine -> L-2-Amino-3-oxobutanoate + H+ + NADH in the cytosol. L-threonine dehydrogenase (EC 1.1.1.103), encoded by k141_50_58 or k141_82_141. Rhea 13161, 13162; KEGG R01465; MetaNetX MNXR103402.

Genes: k141_67_153, k141_39_150, k141_45_57, k141_106_145, k141_69_132, k141_82_140, k141_59_26, k141_89_131, k141_129_8, k141_161_74, k141_50_18, k141_67_117, k141_32_125, k141_41_67, k141_139_115, k141_24_52, k141_140_41, k141_69_135, k141_159_644, k141_161_31, k141_161_506, k141_159_20, k141_39_27, k141_82_52, k141_89_122, k141_89_127, k141_91_8, k141_155_30, k141_50_58, k141_82_141

Subsystem: Glycine and Serine Metabolism